AGORA 1.03 Clostridium beijerinckii NCIMB 8052: Plant polysaccharide degradation
Organism: Clostridium beijerinckii NCIMB 8052
8 reactions and 7 genes.

1. arabinotriose arabinosidase
   Arabinotriose + 2 H2O => 3 L-arabinose  (extracellular space)
   Genes: g.689.peg.1655

2. Alpha-galactosidase (EC 3.2.1.22)
   H2O + mannotriose (beta-1,4) <=> D-Galactose + Melibiose  (cytosol)
   Genes: g.689.peg.4819 or g.689.peg.4391 or g.689.peg.3045

3. a-galactosidase (stachyose)
   H2O + Stachyose <=> D-Galactose + Raffinose  (cytosol)
   Genes: g.689.peg.4391 or g.689.peg.4819 or g.689.peg.3045

4. Raffinose galactohydrolase, EC 3.2.1, 3.2.1.22
   H2O + Raffinose => D-Galactose + Sucrose  (cytosol)
   Genes: g.689.peg.3045 or g.689.peg.4819 or g.689.peg.4391

5. sucrose hydrolyzing enzyme, EC 2.4.1.10, 2.4.1.4, 2.4.1.9
   H2O + Sucrose => D-Fructose + D-glucose  (cytosol)

6. raffinose hydrolyzing enzyme, EC 3.2.1.26
   H2O + Raffinose => D-Fructose + Melibiose  (cytosol)
   Genes: g.689.peg.4737 or g.689.peg.3222 or g.689.peg.3616

7. a-galactosidase (melibiose), EC 3.2.1.22
   H2O + Melibiose => D-Galactose + D-glucose  (cytosol)
   Genes: g.689.peg.4391 or g.689.peg.4819 or g.689.peg.3045

8. Pectin degradation by extracellular endopolygalacturonase and pectinesterase, gut microbiota specific
   390 H2O + H+ + pectins => 390 D-Galacturonate + 195 methanol  (extracellular space)

Genes: g.689.peg.1655, g.689.peg.4391, g.689.peg.4819, g.689.peg.3045, g.689.peg.4737, g.689.peg.3222, g.689.peg.3616